KBase model GCF_000183425.1: Lipopolysaccharide Biosynthesis / Recycling
Organism: Marivirga tractuosa DSM 4126
10 reactions.
The model file names no subsystems; reactions are grouped by the subsystem or pathway that their identifiers have in BiGG, VMH, KEGG or MetaCyc, so a group may be only a fragment of its pathway.

- ATP + heptosyl-heptosyl-kdo2-lipidA → ADP + 4 H+ + phospho-heptosyl-heptosyl-kdo2-lipidA in the cytosol. LPS heptose kinase I (LPS core synthesis), no gene assigned.
- ADP-L-glycero-D-manno-heptose + phospho-heptosyl-heptosyl-kdo2-lipidA → ADP + heptosyl-phospho-heptosyl-heptosyl-kdo2-lipidA in the cytosol. heptosyltransferase III (LPS core synthesis), no gene assigned.
- ATP + heptosyl-phospho-heptosyl-heptosyl-kdo2-lipidA → ADP + H+ + phospho-heptosyl-phospho-heptosyl-heptosyl-kdo2-lipidA in the cytosol. LPS heptose kinase II (LPS core synthesis), no gene assigned.
- CMP-KDO + phospho-heptosyl-phospho-heptosyl-heptosyl-kdo2-lipidA → CMP + H+ + kdo-phospho-heptosyl-phospho-heptosyl-heptosyl-kdo2-lipidA in the cytosol. 3-deoxy-D-manno-octulosonic acid transferase III (LPS core biosynthesis), no gene assigned.
- 4 H+ + dTDP-rhamnose + kdo-phospho-heptosyl-phospho-heptosyl-heptosyl-kdo2-lipidA → dTDP + inner core oligosaccharide lipid A in the cytosol. rhamnosyltransferase I (LPS core biosynthesis), no gene assigned.
- UDP-glucose + inner core oligosaccharide lipid A → UDP + 4 H+ + glucosyl-inner core oligosaccharide lipid A in the cytosol. glucosyltransferase I (LPS core synthesis), no gene assigned.
- UDP-glucose + glucosyl-inner core oligosaccharide lipid A → UDP + galactosyl-glucosyl-inner core oligosaccharide lipid A in the cytosol. galactosyltransferase I (LPS core synthesis), no gene assigned.
- UDP-glucose + galactosyl-glucosyl-inner core oligosaccharide lipid A → UDP + glucosyl-galactosyl-glucosyl-inner core oligosaccharide lipid A in the cytosol. glucosyltransferase II (LPS core synthesis), no gene assigned.
- UDP-glucose + glucosyl-galactosyl-glucosyl-inner core oligosaccharide lipid A → UDP + glucosyl-glucosyl-galactosyl-glucosyl-inner core oligosaccharide lipid A in the cytosol. glucosyltransferase III (LPS core synthesis), no gene assigned.
- ADP-L-glycero-D-manno-heptose + glucosyl-glucosyl-galactosyl-glucosyl-inner core oligosaccharide lipid A → ADP + core oligosaccharide lipid A in the cytosol. heptosyltransferase IV (LPS core synthesis), no gene assigned.